One subsystem of GCF_900176115_Pa (hariszaf/metabolic_toy_model), a genome-scale metabolic model of an organism or community that the file does not name: 4 reactions and 6 genes.
The model file names no subsystems; reactions are grouped by the subsystem or pathway that their identifiers have in BiGG, VMH, KEGG or MetaCyc, so a group may be only a fragment of its pathway.

reaction | equation | compartment | EC | gene rule | PMID
Glutaminase | L-Glutamine + H2O => L-Glutamate + Ammonium | cytosol | 1.4.1.13, 1.4.7.1, 3.5.1.2, 3.5.1.38, 4.3.3.6, 6.3.4.2, 6.3.5.2, 6.3.5.4, 6.3.5.5 | NZ_FWWR01000011_1_268 or NZ_FWWR01000017_1_129 or NZ_FWWR01000017_1_58 | -
Glutamate dehydrogenase  NAD | L-Glutamate + H2O + Nicotinamide adenine dinucleotide <=> 2-Oxoglutarate + H+ + Nicotinamide adenine dinucleotide - reduced + Ammonium | cytosol | 1.4.1.2, 1.4.1.3, 1.4.1.4 | NZ_FWWR01000016_1_6 | -
Glutamate synthase  NADH2 | 2-Oxoglutarate + L-Glutamine + H+ + Nicotinamide adenine dinucleotide - reduced => 2 L-Glutamate + Nicotinamide adenine dinucleotide | cytosol | 1.4.1.14 | NZ_FWWR01000009_1_1203 | -
Glutamate synthase (NADPH) | 2-Oxoglutarate + L-Glutamine + H+ + Nicotinamide adenine dinucleotide phosphate - reduced => 2 L-Glutamate + Nicotinamide adenine dinucleotide phosphate | cytosol | 1.4.1.13 | NZ_FWWR01000009_1_1203 or NZ_FWWR01000011_1_225 | -

Genes: NZ_FWWR01000016_1_6, NZ_FWWR01000011_1_268, NZ_FWWR01000017_1_129, NZ_FWWR01000017_1_58, NZ_FWWR01000009_1_1203, NZ_FWWR01000011_1_225

Subsystem: Glutamate metabolism